GCA_000297775.1 (dienerlab/2026_strain_course): odd iso-branched-chain fatty acid biosynthesis
Organism: an organism or community that the file does not name
87 reactions and 12 genes.

- 2-Oxoglutarate + L-Leucine <=> L-Glutamate + 4MOP in the cytosol. L-Leucine:2-oxoglutarate aminotransferase (EC 2.6.1.6, 2.6.1.42), encoded by JH815513_1_412.
- 2-Oxoglutarate + L-Valine <=> L-Glutamate + 3-Methyl-2-oxobutanoate in the cytosol. L-Valine:2-oxoglutarate aminotransferase (EC 2.6.1.6, 2.6.1.42), encoded by JH815513_1_412.
- 2-Oxoglutarate + L-Isoleucine <=> L-Glutamate + 3MOP in the cytosol. L-Isoleucine:2-oxoglutarate aminotransferase (EC 2.6.1.6, 2.6.1.42), encoded by JH815513_1_412.
- H+ + NADH + (2E)-Dodecenoyl-[acp] => NAD + Dodecanoyl-ACP in the cytosol. Dodecanoyl-[acyl-carrier protein]:malonyl-CoA C-acyltransferase(decarboxylating, oxoacyl- and enoyl-reducing) (EC 2.3.1.85, 2.3.1.86), encoded by JH815513_1_159 or JH815513_1_61 or JH815513_1_62 or JH815514_1_201 or JH815514_1_47 or JH815518_1_132.
- H+ + Dodecanoyl-ACP + Malonyl-acyl-carrierprotein- => CO2 + 3-oxotetradecanoyl-acp + ACP in the cytosol. dodecanoyl-[acyl-carrier-protein]:malonyl-[acyl-carrier-protein] C-acyltransferase (decarboxylating) (EC 2.3.1.179, 2.3.1.41), encoded by JH815513_1_159 or JH815513_1_288 or JH815513_1_292 or JH815513_1_61 or JH815513_1_62 or JH815514_1_201 or JH815514_1_47.
- NADP + HMA <=> H+ + NADPH + 3-oxotetradecanoyl-acp in the cytosol. (3R)-3-Hydroxytetradecanoyl-[acyl-carrier-protein]:NADP+ oxidoreductase (EC 2.3.1.85, 2.3.1.86), encoded by JH815513_1_159 or JH815513_1_290 or JH815513_1_61 or JH815513_1_62 or JH815514_1_201 or JH815514_1_47.
- H2O + Dodecanoyl-ACP => H+ + ACP + ddca in the cytosol. Dodecanoyl-[acyl-carrier-protein] hydrolase (EC 3.1.2.21), encoded by JH815519_1_159 or JH815519_1_173.
- (R)-3-Hydroxybutanoyl-[acyl-carrier protein] => H2O + But-2-enoyl-[acyl-carrier protein] in the cytosol. (3R)-3-Hydroxybutanoyl-[acyl-carrier-protein] hydro-lyase (EC 4.2.1.59), no gene assigned.
- H+ + NADH + But-2-enoyl-[acyl-carrier protein] => NAD + Butyryl-ACP in the cytosol. Butyryl-[acyl-carrier protein]:malonyl-CoA C-acyltransferase(decarboxylating, oxoacyl- and enoyl-reducing) (EC 2.3.1.85, 2.3.1.86), encoded by JH815513_1_159 or JH815513_1_61 or JH815513_1_62 or JH815514_1_201 or JH815514_1_47 or JH815518_1_132.
- H+ + Butyryl-ACP + Malonyl-acyl-carrierprotein- => CO2 + 3-Oxohexanoyl-[acp] + ACP in the cytosol. butyryl-[acyl-carrier protein]:malonyl-[acyl-carrier-protein] C-acyltransferase (decarboxylating) (EC 2.3.1.179, 2.3.1.41), encoded by JH815513_1_159 or JH815513_1_288 or JH815513_1_292 or JH815513_1_61 or JH815513_1_62 or JH815514_1_201 or JH815514_1_47.
- NADP + D-3-Hydroxyhexanoyl-[acp] <=> H+ + NADPH + 3-Oxohexanoyl-[acp] in the cytosol. (3R)-3-Hydroxyhexanoyl-[acyl-carrier-protein]:NADP+ oxidoreductase (EC 2.3.1.85, 2.3.1.86), encoded by JH815513_1_159 or JH815513_1_290 or JH815513_1_61 or JH815513_1_62 or JH815514_1_201 or JH815514_1_47.
- H+ + NADPH + But-2-enoyl-[acyl-carrier protein] => NADP + Butyryl-ACP in the cytosol. Butyryl-[acyl-carrier protein]:malonyl-CoA C-acyltransferase(decarboxylating, oxoacyl- and enoyl-reducing and thioester-hydrolysing) (EC 1.3.1.10, 1.3.1.104, 1.3.1.39), encoded by JH815518_1_132.
- (R)-3-Hydroxyacyl-[acyl-carrier protein] <=> H2O + But-2-enoyl-[acyl-carrier protein] in the cytosol. 3-hydroxyacyl-[acyl-carrier-protein] dehydratase (n-C4:0) (EC 4.2.1.59), no gene assigned.
- D-3-Hydroxyhexanoyl-[acp] <=> H2O + (2E)-Hexenoyl-[acp] in the cytosol. (3R)-3-Hydroxybutanoyl-[acyl-carrier-protein] hydro-lyase (EC 2.3.1.85, 2.3.1.86), encoded by JH815513_1_159 or JH815513_1_61 or JH815513_1_62 or JH815514_1_201 or JH815514_1_47.
- H+ + NADH + (2E)-Hexenoyl-[acp] => NAD + Hexanoyl-ACP in the cytosol. Hexanoyl-[acyl-carrier protein]:malonyl-CoA C-acyltransferase(decarboxylating, oxoacyl- and enoyl-reducing) (EC 2.3.1.85, 2.3.1.86), encoded by JH815513_1_159 or JH815513_1_61 or JH815513_1_62 or JH815514_1_201 or JH815514_1_47 or JH815518_1_132.
- H+ + Hexanoyl-ACP + Malonyl-acyl-carrierprotein- => CO2 + 3-oxooctanoyl-acp + ACP in the cytosol. hexanoyl-[acyl-carrier protein]:malonyl-[acyl-carrier-protein] C-acyltransferase (decarboxylating) (EC 2.3.1.179, 2.3.1.41), encoded by JH815513_1_159 or JH815513_1_288 or JH815513_1_292 or JH815513_1_61 or JH815513_1_62 or JH815514_1_201 or JH815514_1_47.
- NADP + (R)-3-Hydroxyoctanoyl-[acyl-carrier protein] <=> H+ + NADPH + 3-oxooctanoyl-acp in the cytosol. (3R)-3-Hydroxyoctanoyl-[acyl-carrier-protein]:NADP+ oxidoreductase (EC 2.3.1.85, 2.3.1.86), encoded by JH815513_1_159 or JH815513_1_290 or JH815513_1_61 or JH815513_1_62 or JH815514_1_201 or JH815514_1_47.
- H+ + NADPH + (2E)-Hexenoyl-[acp] => NADP + Hexanoyl-ACP in the cytosol. Hexanoyl-[acyl-carrier protein]:oxoacyl- and enoyl-reducing and thioester-hydrolysing) (EC 2.3.1.85, 2.3.1.86), encoded by JH815513_1_159 or JH815513_1_61 or JH815513_1_62 or JH815514_1_201 or JH815514_1_47 or JH815518_1_132.
- R-3-hydroxypalmitoyl-acyl-carrierprotein- <=> H2O + (2E)-Hexadecenoyl-[acp] in the cytosol. (3R)-3-Hydroxypalmitoyl-[acyl-carrier-protein] hydro-lyase (EC 2.3.1.85, 2.3.1.86), encoded by JH815513_1_159 or JH815513_1_61 or JH815513_1_62 or JH815514_1_201 or JH815514_1_47.
- H+ + NADH + (2E)-Hexadecenoyl-[acp] => NAD + hexadecanoyl-acp in the cytosol. Hexadecanoyl-[acyl-carrier protein]:malonyl-CoA C-acyltransferase(decarboxylating, oxoacyl- and enoyl-reducing) (EC 2.3.1.85, 2.3.1.86), encoded by JH815513_1_159 or JH815513_1_61 or JH815513_1_62 or JH815514_1_201 or JH815514_1_47 or JH815518_1_132.
- H+ + NADPH + (2E)-Hexadecenoyl-[acp] => NADP + hexadecanoyl-acp in the cytosol. Hexadecanoyl-[acyl-carrier protein:malonyl-CoA C-acyltransferase(decarboxylating, oxoacyl- and enoyl-reducing and thioester-hydrolysing) (EC 2.3.1.85, 2.3.1.86), encoded by JH815513_1_159 or JH815513_1_61 or JH815513_1_62 or JH815514_1_201 or JH815514_1_47 or JH815518_1_132.
- H+ + NADH + (2E)-Hexadecenoyl-[acp] => NAD + Palmitoyl-ACP in the cytosol. trans hexadecenoyl-[acp] reductase (EC 1.3.1.9), encoded by JH815518_1_132.
- H+ + NADPH + (2E)-Hexadecenoyl-[acp] <=> NADP + Palmitoyl-ACP in the cytosol. trans hexadecenoyl-[acp] reductase (NADPH, B-specific) (EC 1.3.1.10, 1.3.1.104, 1.3.1.39), encoded by JH815518_1_132.
- (R)-3-Hydroxyoctanoyl-[acyl-carrier protein] => H2O + (2E)-Octenoyl-[acp] in the cytosol. (3R)-3-Hydroxybutanoyl-[acyl-carrier-protein] hydro-lyase (EC 2.3.1.85, 2.3.1.86), encoded by JH815513_1_159 or JH815513_1_61 or JH815513_1_62 or JH815514_1_201 or JH815514_1_47.
- H+ + NADH + (2E)-Octenoyl-[acp] => NAD + Octanoyl-ACP in the cytosol. Octanoyl-[acyl-carrier protein]:malonyl-CoA C-acyltransferase(decarboxylating, oxoacyl- and enoyl-reducing) (EC 2.3.1.85, 2.3.1.86), encoded by JH815513_1_159 or JH815513_1_61 or JH815513_1_62 or JH815514_1_201 or JH815514_1_47 or JH815518_1_132.
- H+ + Octanoyl-ACP + Malonyl-acyl-carrierprotein- => CO2 + 3-oxodecanoyl-acp + ACP in the cytosol. Octanoyl-[acyl-carrier protein]:malonyl-[acyl-carrier-protein] C-acyltransferase (decarboxylating) (EC 2.3.1.179, 2.3.1.41), encoded by JH815513_1_159 or JH815513_1_288 or JH815513_1_292 or JH815513_1_61 or JH815513_1_62 or JH815514_1_201 or JH815514_1_47.
- H+ + NADPH + 3-oxodecanoyl-acp => NADP + (R)-3-Hydroxydecanoyl-[acyl-carrier protein] in the cytosol. (3R)-3-Hydroxydecanoyl-[acyl-carrier-protein]:NADP+ oxidoreductase (EC 2.3.1.85, 2.3.1.86), encoded by JH815513_1_159 or JH815513_1_290 or JH815513_1_61 or JH815513_1_62 or JH815514_1_201 or JH815514_1_47.
- (R)-3-Hydroxydecanoyl-[acyl-carrier protein] <=> H2O + (2E)-Decenoyl-[acp] in the cytosol. (3R)-3-Hydroxybutanoyl-[acyl-carrier-protein] hydro-lyase (EC 2.3.1.85, 2.3.1.86), encoded by JH815513_1_159 or JH815513_1_61 or JH815513_1_62 or JH815514_1_201 or JH815514_1_47.
- H+ + NADH + (2E)-Decenoyl-[acp] => NAD + Decanoyl-ACP in the cytosol. Decanoyl-[acyl-carrier protein]:malonyl-CoA C-acyltransferase(decarboxylating, oxoacyl- and enoyl-reducing) (EC 2.3.1.85, 2.3.1.86), encoded by JH815513_1_159 or JH815513_1_61 or JH815513_1_62 or JH815514_1_201 or JH815514_1_47 or JH815518_1_132.
- H+ + Decanoyl-ACP + Malonyl-acyl-carrierprotein- => CO2 + 3-oxododecanoyl-acp + ACP in the cytosol. Decanoyl-[acyl-carrier protein]:malonyl-[acyl-carrier-protein] C-acyltransferase (decarboxylating) (EC 2.3.1.179, 2.3.1.41), encoded by JH815513_1_159 or JH815513_1_288 or JH815513_1_292 or JH815513_1_61 or JH815513_1_62 or JH815514_1_201 or JH815514_1_47.
- NADP + D-3-Hydroxydodecanoyl-[acp] <=> H+ + NADPH + 3-oxododecanoyl-acp in the cytosol. (3R)-3-Hydroxydodecanoyl-[acyl-carrier-protein]:NADP+ oxidoreductase (EC 2.3.1.85, 2.3.1.86), encoded by JH815513_1_159 or JH815513_1_290 or JH815513_1_61 or JH815513_1_62 or JH815514_1_201 or JH815514_1_47.
- H2O + Decanoyl-ACP => H+ + ACP + Decanoate in the cytosol. fatty-acyl-ACP hydrolase (EC 3.1.2.14), no gene assigned.
- H+ + NADPH + (2E)-Decenoyl-[acp] => NADP + Decanoyl-ACP in the cytosol. Decanoyl-[acyl-carrier protein]:malonyl-CoA C-acyltransferase(decarboxylating, oxoacyl- and enoyl-reducing and thioester-hydrolysing) (EC 2.3.1.85, 2.3.1.86), encoded by JH815513_1_159 or JH815513_1_61 or JH815513_1_62 or JH815514_1_201 or JH815514_1_47 or JH815518_1_132.
- H2O + Octanoyl-ACP => H+ + ACP + octanoate in the cytosol. fatty-acyl-ACP hydrolase (EC 3.1.2.14), no gene assigned.
- H+ + NADPH + (2E)-Octenoyl-[acp] => NADP + Octanoyl-ACP in the cytosol. Octanoyl-[acyl-carrier protein]:malonyl-CoA C-acyltransferase(decarboxylating, oxoacyl- and enoyl-reducing and thioester-hydrolysing) (EC 2.3.1.85, 2.3.1.86), encoded by JH815513_1_159 or JH815513_1_61 or JH815513_1_62 or JH815514_1_201 or JH815514_1_47 or JH815518_1_132.
- HMA <=> H2O + (2E)-Tetradecenoyl-[acp] in the cytosol. (3R)-3-Hydroxypalmitoyl-[acyl-carrier-protein] hydro-lyase (EC 2.3.1.85, 2.3.1.86), encoded by JH815513_1_159 or JH815513_1_61 or JH815513_1_62 or JH815514_1_201 or JH815514_1_47.
- H+ + NADH + (2E)-Tetradecenoyl-[acp] => NAD + Myristoyl-ACP in the cytosol. Tetradecanoyl-[acyl-carrier protein]:malonyl-CoA C-acyltransferase(decarboxylating, oxoacyl- and enoyl-reducing) (EC 2.3.1.85, 2.3.1.86), encoded by JH815513_1_159 or JH815513_1_61 or JH815513_1_62 or JH815514_1_201 or JH815514_1_47 or JH815518_1_132.
- H+ + Myristoyl-ACP + Malonyl-acyl-carrierprotein- => CO2 + 3-oxohexadecanoyl-acp + ACP in the cytosol. Tetradecanoyl-[acyl-carrier protein]:malonyl-[acyl-carrier-protein] C-acyltransferase (decarboxylating) (EC 2.3.1.179, 2.3.1.41), encoded by JH815513_1_159 or JH815513_1_288 or JH815513_1_292 or JH815513_1_61 or JH815513_1_62 or JH815514_1_201 or JH815514_1_47.
- NADP + R-3-hydroxypalmitoyl-acyl-carrierprotein- <=> H+ + NADPH + 3-oxohexadecanoyl-acp in the cytosol. (3R)-3-Hydroxypalmitoyl-[acyl-carrier-protein]:NADP+ oxidoreductase (EC 2.3.1.85, 2.3.1.86), encoded by JH815513_1_159 or JH815513_1_290 or JH815513_1_61 or JH815513_1_62 or JH815514_1_201 or JH815514_1_47.
- H2O + Myristoyl-ACP => H+ + ACP + Myristic acid in the cytosol. fatty-acyl-ACP hydrolase (EC 3.1.2.14), no gene assigned.
- H+ + NADPH + (2E)-Tetradecenoyl-[acp] => NADP + Myristoyl-ACP in the cytosol. Tetradecanoyl-[acyl-carrier protein]:malonyl-CoA C-acyltransferase(decarboxylating, oxoacyl- and enoyl-reducing and thioester-hydrolysing) (EC 2.3.1.85, 2.3.1.86), encoded by JH815513_1_159 or JH815513_1_61 or JH815513_1_62 or JH815514_1_201 or JH815514_1_47 or JH815518_1_132.
- NADP + (R)-3-Hydroxybutanoyl-[acyl-carrier protein] <=> H+ + NADPH + Acetoacetyl-ACP in the cytosol. (3R)-3-Hydroxybutanoyl-[acyl-carrier protein]:NADP+ oxidoreductase (EC 2.3.1.85, 2.3.1.86), encoded by JH815513_1_159 or JH815513_1_290 or JH815513_1_61 or JH815513_1_62 or JH815514_1_201 or JH815514_1_47.
- H+ + Malonyl-acyl-carrierprotein- + Acetyl-ACP => CO2 + Acetoacetyl-ACP + ACP in the cytosol. Acyl-[acyl-carrier-protein]:malonyl-[acyl-carrier-protein] C-acyltransferase (decarboxylating) (EC 2.3.1.179, 2.3.1.41), encoded by JH815513_1_159 or JH815513_1_288 or JH815513_1_292 or JH815513_1_61 or JH815513_1_62 or JH815514_1_201 or JH815514_1_47.
- H+ + NADPH + (2E)-Dodecenoyl-[acp] => NADP + Dodecanoyl-ACP in the cytosol. Dodecanoyl-[acyl-carrier protein]: malonyl-CoA C-acyltransferase(decarboxylating, oxoacyl- and enoyl-reducing and thioester-hydrolysing) (EC 2.3.1.85, 2.3.1.86), encoded by JH815513_1_159 or JH815513_1_61 or JH815513_1_62 or JH815514_1_201 or JH815514_1_47 or JH815518_1_132.
- H+ + NADPH + 4-methyl-3-oxo-hexanoyl-ACP <=> NADP + 4-methyl-3-hydroxy-hexanoyl-ACP in the cytosol. 4-methyl-3-oxo-hexanoyl-ACP:NADP+ oxidoreductase (EC 1.1.1.100), encoded by JH815513_1_290.
- H+ + NADPH + 6-methyl-3-oxo-octanoyl-ACP <=> NADP + 6-methyl-3-hydroxy-octanoyl-ACP in the cytosol. 6-methyl-3-oxo-octanoyl-ACP:NADP+ oxidoreductase (EC 1.1.1.100), encoded by JH815513_1_290.
- H+ + NADPH + 8-methyl-3-oxo-decanoyl-ACP <=> NADP + 8-methyl-3-hydroxy-decanoyl-ACP in the cytosol. 8-methyl-3-oxo-decanoyl-ACP:NADP+ oxidoreductase (EC 1.1.1.100), encoded by JH815513_1_290.
- H+ + NADPH + 10-methyl-3-oxo-dodecanoyl-ACP <=> NADP + 10-methyl-3-hydroxy-dodecanoyl-ACP in the cytosol. 10-methyl-3-oxo-dodecanoyl-ACP:NADP+ oxidoreductase (EC 1.1.1.100), encoded by JH815513_1_290.
- H+ + NADPH + 12-methyl-3-oxo-tetra-decanoyl-ACP <=> NADP + 12-methyl-3-hydroxy-tetra-decanoyl-ACP in the cytosol. 12-methyl-3-oxo-tetra-decanoyl-ACP:NADP+ oxidoreductase (EC 1.1.1.100), encoded by JH815513_1_290.
- H+ + NADPH + 14-methyl-3-oxo-hexa-decanoyl-ACP <=> NADP + 14-methyl-3-hydroxy-hexa-decanoyl-ACP in the cytosol. 14-methyl-3-oxo-hexa-decanoyl-ACP:NADP+ oxidoreductase (EC 1.1.1.100), encoded by JH815513_1_290.
- H+ + NADPH + 5-methyl-3-oxo-hexanoyl-ACP <=> NADP + 5-methyl-3-hydroxy-hexanoyl-ACP in the cytosol. 5-methyl-3-oxo-hexanoyl-ACP:NADP+ oxidoreductase (EC 1.1.1.100), encoded by JH815513_1_290.
- H+ + NADPH + 7-methyl-3-oxo-octanoyl-ACP <=> NADP + 7-methyl-3-hydroxy-octanoyl-ACP in the cytosol. 7-methyl-3-oxo-octanoyl-ACP:NADP+ oxidoreductase (EC 1.1.1.100), encoded by JH815513_1_290.
- H+ + NADPH + 9-methyl-3-oxo-decanoyl-ACP <=> NADP + 9-methyl-3-hydroxy-decanoyl-ACP in the cytosol. 9-methyl-3-oxo-decanoyl-ACP:NADP+ oxidoreductase (EC 1.1.1.100), encoded by JH815513_1_290.
- H+ + NADPH + 11-methyl-3-oxo-dodecanoyl-ACP <=> NADP + 11-methyl-3-hydroxy-dodecanoyl-ACP in the cytosol. 11-methyl-3-oxo-dodecanoyl-ACP:NADP+ oxidoreductase (EC 1.1.1.100), encoded by JH815513_1_290.
- H+ + NADPH + 13-methyl-3-oxo-tetra-decanoyl-ACP <=> NADP + 13-methyl-3-hydroxy-tetra-decanoyl-ACP in the cytosol. 13-methyl-3-oxo-tetra-decanoyl-ACP:NADP+ oxidoreductase (EC 1.1.1.100), encoded by JH815513_1_290.
- H+ + NADPH + 15-methyl-3-oxo-hexa-decanoyl-ACP <=> NADP + 15-methyl-3-hydroxy-hexa-decanoyl-ACP in the cytosol. 15-methyl-3-oxo-hexa-decanoyl-ACP:NADP+ oxidoreductase (EC 1.1.1.100), encoded by JH815513_1_290.
- H+ + NADPH + 4-methyl-3-oxo-pentanoyl-ACP <=> NADP + 4-methyl-3-hydroxy-pentanoyl-ACP in the cytosol. 4-methyl-3-oxo-pentanoyl-ACP:NADP+ oxidoreductase (EC 1.1.1.100), encoded by JH815513_1_290.
- H+ + NADPH + 6-methyl-3-oxo-heptanoyl-ACP <=> NADP + 6-methyl-3-hydroxy-heptanoyl-ACP in the cytosol. 6-methyl-3-oxo-heptanoyl-ACP:NADP+ oxidoreductase (EC 1.1.1.100), encoded by JH815513_1_290.
- H+ + NADPH + 8-methyl-3-oxo-nonanoyl-ACP <=> NADP + 8-methyl-3-hydroxy-nonanoyl-ACP in the cytosol. 8-methyl-3-oxo-nonanoyl-ACP:NADP+ oxidoreductase (EC 1.1.1.100), encoded by JH815513_1_290.
- H+ + NADPH + 10-methyl-3-oxo-undecanoyl-ACP <=> NADP + 10-methyl-3-hydroxy-undecanoyl-ACP in the cytosol. 10-methyl-3-oxo-undecanoyl-ACP:NADP+ oxidoreductase (EC 1.1.1.100), encoded by JH815513_1_290.
- H+ + NADPH + 12-methyl-3-oxo-tridecanoyl-ACP <=> NADP + 12-methyl-3-hydroxy-tridecanoyl-ACP in the cytosol. 12-methyl-3-oxo-tridecanoyl-ACP:NADP+ oxidoreductase (EC 1.1.1.100), encoded by JH815513_1_290.
- H+ + NADPH + 14-methyl-3-oxo-pentadecanoyl-ACP <=> NADP + 14-methyl-3-hydroxy-pentadecanoyl-ACP in the cytosol. 14-methyl-3-oxo-pentadecanoyl-ACP:NADP+ oxidoreductase (EC 1.1.1.100), encoded by JH815513_1_290.
- H+ + NADPH + 3-Oxooctodecanoyl-ACP <=> NADP + 3-Hydroxyoctodecanoyl-ACP in the cytosol. 3-Hydroxyoctodecanoyl-ACP:NADP+ oxidoreductase (EC 1.1.1.100), encoded by JH815513_1_290.
- H+ + NADH + trans-2,3-Dehydroacyl-[acyl-carrier protein] => NAD + Acyl-[acyl-carrier protein] in the cytosol. acyl-[acyl-carrier-protein]:NAD+ oxidoreductase (EC 1.3.1.9), encoded by JH815518_1_132.
- H+ + NADPH + trans-2,3-Dehydroacyl-[acyl-carrier protein] => NADP + Acyl-[acyl-carrier protein] in the cytosol. Acyl-[acyl-carrier protein]:NADP+ oxidoreductase (A-specific) (EC 1.3.1.10, 1.3.1.104, 1.3.1.39), encoded by JH815518_1_132.
- R-3-hydroxypalmitoyl-acyl-carrierprotein- <=> H2O + 2-Hexadecenoyl-[acyl-carrier protein] in the cytosol. (3R)-3-Hydroxypalmitoyl-[acyl-carrier protein] hydro-lyase (EC 4.2.1.59), no gene assigned.
- H+ + NADH + (2E)-Octadecenoyl-[acp] => NAD + Stearoyl-[acyl-carrier protein] in the cytosol. rxn07579 (EC 1.3.1.9), encoded by JH815518_1_132.
- H2O + Stearoyl-[acyl-carrier protein] => H+ + ACP + ocdca in the cytosol. RXN-9548 (EC 3.1.2.14), no gene assigned.
- H+ + NADPH + 3-oxo-cis-dodec-5-enoyl-[acyl-carrier protein] <=> NADP + (R)-3-hydroxy-cis-dodec-5-enoyl-[acyl-carrier protein] in the cytosol. 3-oxoacyl-[acyl-carrier-protein] reductase (n-C12:1) (EC 1.1.1.100), encoded by JH815513_1_290.
- (R)-3-hydroxy-cis-dodec-5-enoyl-[acyl-carrier protein] => H2O + trans-3-cis-5-dodecenoyl-[acyl-carrier protein] in the cytosol. 3-hydroxyacyl-[acyl-carrier-protein] dehydratase (n-C12:1) (EC 4.2.1.59), no gene assigned.
- H+ + NADH + trans-3-cis-5-dodecenoyl-[acyl-carrier protein] <=> NAD + cis-dodec-5-enoyl-[acyl-carrier protein] in the cytosol. enoyl-[acyl-carrier-protein] reductase (NADH) (n-C12:1) (EC 1.3.1.9), encoded by JH815518_1_132.
- H+ + NADPH + trans-3-cis-5-dodecenoyl-[acyl-carrier protein] <=> NADP + cis-dodec-5-enoyl-[acyl-carrier protein] in the cytosol. enoyl-[acyl-carrier-protein] reductase (NADPH) (n-C12:1) (EC 1.3.1.10, 1.3.1.104, 1.3.1.39), encoded by JH815518_1_132.
- H+ + NADPH + 3-oxo-cis-myristol-7-eoyl-[acyl-carrier protein] <=> NADP + (R)-3-hydroxy-cis-myristol-7-eoyl-[acyl-carrier protein] in the cytosol. 3-oxoacyl-[acyl-carrier-protein] reductase (n-C14:1) (EC 1.1.1.100), encoded by JH815513_1_290.
- (R)-3-hydroxy-cis-myristol-7-eoyl-[acyl-carrier protein] => H2O + trans-3-cis-7-myristoleoyl-[acyl-carrier protein] in the cytosol. 3-hydroxyacyl-[acyl-carrier-protein] dehydratase (n-C14:1) (EC 4.2.1.59), no gene assigned.
- H+ + NADH + trans-3-cis-7-myristoleoyl-[acyl-carrier protein] <=> NAD + Tetradecenoyl-ACP in the cytosol. enoyl-[acyl-carrier-protein] reductase (NADH) (n-C14:1) (EC 1.3.1.9), encoded by JH815518_1_132.
- H+ + NADPH + trans-3-cis-7-myristoleoyl-[acyl-carrier protein] <=> NADP + Tetradecenoyl-ACP in the cytosol. enoyl-[acyl-carrier-protein] reductase (NADPH) (n-C14:1) (EC 1.3.1.10, 1.3.1.104, 1.3.1.39), encoded by JH815518_1_132.
- H+ + NADPH + 3-oxo-cis-palm-9-eoyl-[acyl-carrier protein] <=> NADP + (R)-3-hydroxy-cis-palm-9-eoyl-[acyl-carrier protein] in the cytosol. 3-oxoacyl-[acyl-carrier-protein] reductase (n-C16:1) (EC 1.1.1.100), encoded by JH815513_1_290.
- (R)-3-hydroxy-cis-palm-9-eoyl-[acyl-carrier protein] => H2O + trans-3-cis-9-palmitoleoyl-[acyl-carrier protein] in the cytosol. 3-hydroxyacyl-[acyl-carrier-protein] dehydratase (n-C16:1) (EC 4.2.1.59), no gene assigned.
- H+ + NADH + trans-3-cis-9-palmitoleoyl-[acyl-carrier protein] <=> NAD + Hexadecenoyl-ACP in the cytosol. enoyl-[acyl-carrier-protein] reductase (NADH) (n-C16:1) (EC 1.3.1.9), encoded by JH815518_1_132.
- H+ + NADPH + trans-3-cis-9-palmitoleoyl-[acyl-carrier protein] <=> NADP + Hexadecenoyl-ACP in the cytosol. enoyl-[acyl-carrier-protein] reductase (NADPH) (n-C16:1) (EC 1.3.1.10, 1.3.1.104, 1.3.1.39), encoded by JH815518_1_132.
- H+ + NADPH + 3-Oxooctadecanoyl-[acyl-carrier protein] <=> NADP + R-3-Hydroxyoctadecanoyl-acyl-carrierprotein- in the cytosol. 3-oxoacyl-[acyl-carrier-protein] reductase (n-C18:0) (EC 1.1.1.100), encoded by JH815513_1_290.
- R-3-Hydroxyoctadecanoyl-acyl-carrierprotein- => H2O + trans-octadec-2-enoyl-[acyl-carrier protein] in the cytosol. 3-hydroxyacyl-[acyl-carrier-protein] dehydratase (n-C18:0) (EC 4.2.1.59), no gene assigned.
- H+ + NADPH + 3-oxo-cis-vacc-11-enoyl-[acyl-carrier protein] <=> NADP + (R)-3-hydroxy-cis-vacc-11-enoyl-[acyl-carrier protein] in the cytosol. 3-oxoacyl-[acyl-carrier-protein] reductase (n-C18:1) (EC 1.1.1.100), encoded by JH815513_1_290.
- (R)-3-hydroxy-cis-vacc-11-enoyl-[acyl-carrier protein] => H2O + trans-3-cis-11-vacceoyl-[acyl-carrier protein] in the cytosol. 3-hydroxyacyl-[acyl-carrier-protein] dehydratase (n-C18:1) (EC 4.2.1.59), no gene assigned.
- H+ + NADH + trans-3-cis-11-vacceoyl-[acyl-carrier protein] <=> NAD + Octadecenoyl-ACP in the cytosol. enoyl-[acyl-carrier-protein] reductase (NADH) (n-C18:1) (EC 1.3.1.9), encoded by JH815518_1_132.
- H+ + NADPH + trans-3-cis-11-vacceoyl-[acyl-carrier protein] <=> NADP + Octadecenoyl-ACP in the cytosol. enoyl-[acyl-carrier-protein] reductase (NADPH) (n-C18:1) (EC 1.3.1.10, 1.3.1.104, 1.3.1.39), encoded by JH815518_1_132.
- H2O + Octadecanoyl-ACP => H+ + ACP + ocdca in the cytosol. fatty-acyl-ACP hydrolase (EC 3.1.2.14), no gene assigned.